Degradation of aromatic compounds - Marinobacter sp. NP-4(2019)
KEGG pathway manp01220
Organism: Marinobacter sp. NP-4(2019) (Prokaryotes > Bacteria > other Gammaproteobacteria > Marinobacter)
Projected from a reference pathway through KEGG orthologs, so not all of it need apply to this organism.
Class: Pathway map

Microorganisms are known to be capable of degrading diverse chemical substances including man-made chemicals in the environment that are mostly aromatic compounds. This diagram illustrates combination patterns of reaction modules for biodegradation of aromatic compounds, consisting of three main types of ring dihydroxylation modules, followed by meta- or ortho-cleavage modules, together with an optional preprocessing module for converting methyl group to carboxyl group on the aromatic ring.

Catechol meta-cleavage, catechol => acetyl-CoA / 4-methylcatechol => propanoyl-CoA (module M00569, complete in this genome)
1. Catechol => 2-Hydroxymuconate semialdehyde. Catechol + Oxygen <=> 2-Hydroxymuconate semialdehyde (R00816, EC 1.13.11.2). Catalysed by catechol 2,3-dioxygenase: EHN06_02430.
2. 2-Hydroxymuconate semialdehyde => 2-Hydroxymuconate. 2-Hydroxymuconate semialdehyde + NAD+ + H2O <=> 2-Hydroxymuconate + NADH + H+ (R02762, EC 1.2.1.85). Catalysed by aminomuconate-semialdehyde/2-hydroxymuconate-6-semialdehyde dehydrogenase: EHN06_02435.
3. 2-Hydroxymuconate <=> gamma-Oxalocrotonate (R03966, EC 5.3.2.6). Catalysed by 4-oxalocrotonate tautomerase: EHN06_02465.
4. gamma-Oxalocrotonate => 2-Hydroxy-2,4-pentadienoate. gamma-Oxalocrotonate <=> 2-Hydroxy-2,4-pentadienoate + CO2 (R02602, EC 4.1.1.77). Catalysed by 2-oxo-3-hexenedioate decarboxylase: dmpH (EHN06_02460).
* Alternative to steps 2-4: 2-Hydroxymuconate semialdehyde => 2-Hydroxy-2,4-pentadienoate. 2-Hydroxy-2,4-pentadienoate + Formate <=> 2-Hydroxymuconate semialdehyde + H2O (R02604, EC 3.7.1.9). Catalysed by 2-hydroxymuconate-semialdehyde hydrolase: EHN06_02440.
5. 2-Hydroxy-2,4-pentadienoate => 4-Hydroxy-2-oxopentanoate. 2-Hydroxy-2,4-pentadienoate + H2O <=> 4-Hydroxy-2-oxopentanoate (R02601, EC 4.2.1.80). Catalysed by 2-keto-4-pentenoate hydratase: EHN06_02790; 2-oxopent-4-enoate/cis-2-oxohex-4-enoate hydratase: dmpE (EHN06_02445).
6. 4-Hydroxy-2-oxopentanoate => Pyruvate + Acetaldehyde. Acetaldehyde + Pyruvate <=> 4-Hydroxy-2-oxopentanoate (R00750, EC 4.1.3.39). Catalysed by 4-hydroxy 2-oxovalerate aldolase: dmpG (EHN06_02455), dmpG (EHN06_02800).
7. Acetaldehyde => Acetyl-CoA. Acetaldehyde + CoA + NAD+ <=> Acetyl-CoA + NADH + H+ (R00228, EC 1.2.1.10). Catalysed by acetaldehyde dehydrogenase: EHN06_02450, EHN06_02795.
8. New starting compound: 4-Methylcatechol => 2-Hydroxy-5-methyl-cis,cis-muconic semialdehyde. 4-Methylcatechol + Oxygen <=> 2-Hydroxy-5-methyl-cis,cis-muconic semialdehyde (R05295, EC 1.13.11.2). Catalysed by catechol 2,3-dioxygenase: EHN06_02430.
9. 2-Hydroxy-5-methyl-cis,cis-muconic semialdehyde => 2-Hydroxy-5-methyl-cis,cis-muconate. 2-Hydroxy-5-methyl-cis,cis-muconic semialdehyde + NAD+ + H2O <=> 2-Hydroxy-5-methyl-cis,cis-muconate + NADH + H+ (R05353, EC 1.2.1.85). Catalysed by aminomuconate-semialdehyde/2-hydroxymuconate-6-semialdehyde dehydrogenase: EHN06_02435.
10. 2-Hydroxy-5-methyl-cis,cis-muconate <=> 2-Oxo-5-methyl-cis-muconate (R05389, EC 5.3.2.6). Catalysed by 4-oxalocrotonate tautomerase: EHN06_02465.
11. 2-Oxo-5-methyl-cis-muconate => 2-Hydroxy-cis-hex-2,4-dienoate. 2-Oxo-5-methyl-cis-muconate <=> 2-Hydroxy-cis-hex-2,4-dienoate + CO2 (R05374, EC 4.1.1.77). Catalysed by 2-oxo-3-hexenedioate decarboxylase: dmpH.
* Alternative to steps 9-11: 2-Hydroxy-5-methyl-cis,cis-muconic semialdehyde => 2-Hydroxy-cis-hex-2,4-dienoate. 2-Hydroxy-5-methyl-cis,cis-muconic semialdehyde + H2O <=> Formate + 2-Hydroxy-cis-hex-2,4-dienoate (R05865, EC 3.7.1.9). Catalysed by 2-hydroxymuconate-semialdehyde hydrolase: EHN06_02440.
12. 2-Hydroxy-cis-hex-2,4-dienoate => 4-Hydroxy-2-oxohexanoic acid. 2-Hydroxy-cis-hex-2,4-dienoate + H2O <=> 4-Hydroxy-2-oxohexanoic acid (R05864, EC 4.2.1.132). Catalysed by 2-oxopent-4-enoate/cis-2-oxohex-4-enoate hydratase: dmpE.
13. 4-Hydroxy-2-oxohexanoic acid => Pyruvate + Propanal. Reaction R05298. No gene is listed for this step.
14. Propanal => Propanoyl-CoA. Reaction R09097. No gene is listed for this step.

Benzoate degradation, benzoate => catechol / methylbenzoate => methylcatechol (module M00551, complete in this genome)
1. Benzoate => (1R,6S)-1,6-Dihydroxycyclohexa-2,4-diene-1-carboxylate. Benzoate + NADH + H+ + Oxygen <=> (1R,6S)-1,6-Dihydroxycyclohexa-2,4-diene-1-carboxylate + NAD+ (R05621, EC 1.14.12.10). Catalysed by benzoate/toluate 1,2-dioxygenase subunit alpha: EHN06_02080; benzoate/toluate 1,2-dioxygenase subunit beta: benB (EHN06_02085); benzoate/toluate 1,2-dioxygenase reductase component: EHN06_02090.
2. (1R,6S)-1,6-Dihydroxycyclohexa-2,4-diene-1-carboxylate => Catechol. (1R,6S)-1,6-Dihydroxycyclohexa-2,4-diene-1-carboxylate + NAD+ <=> Catechol + NADH + CO2 + H+ (R00813, EC 1.3.1.25). Catalysed by dihydroxycyclohexadiene carboxylate dehydrogenase: EHN06_02095.
3. New starting compound: Toluate => cis-1,2-Dihydroxy-4-methylcyclohexa-3,5-diene-1-carboxylate. Toluate + Oxygen + NADH + H+ <=> cis-1,2-Dihydroxy-4-methylcyclohexa-3,5-diene-1-carboxylate + NAD+ (R05290, EC 1.14.12.-). Catalysed by benzoate/toluate 1,2-dioxygenase subunit alpha: EHN06_02080; benzoate/toluate 1,2-dioxygenase subunit beta: benB; benzoate/toluate 1,2-dioxygenase reductase component: EHN06_02090.
4. cis-1,2-Dihydroxy-4-methylcyclohexa-3,5-diene-1-carboxylate => 4-Methylcatechol. cis-1,2-Dihydroxy-4-methylcyclohexa-3,5-diene-1-carboxylate + NAD+ <=> 4-Methylcatechol + CO2 + NADH + H+ (R05292, EC 1.3.1.67). Catalysed by dihydroxycyclohexadiene carboxylate dehydrogenase: EHN06_02095.
5. New starting compound: o-Toluate => 1,2-Dihydroxy-6-methylcyclohexa-3,5-dienecarboxylate. o-Toluate + Oxygen + NADH + H+ <=> 1,2-Dihydroxy-6-methylcyclohexa-3,5-dienecarboxylate + NAD+ (R05428, EC 1.14.12.-). Catalysed by benzoate/toluate 1,2-dioxygenase subunit alpha: EHN06_02080; benzoate/toluate 1,2-dioxygenase subunit beta: benB; benzoate/toluate 1,2-dioxygenase reductase component: EHN06_02090.
6. 1,2-Dihydroxy-6-methylcyclohexa-3,5-dienecarboxylate => 2,3-Dihydroxytoluene. 1,2-Dihydroxy-6-methylcyclohexa-3,5-dienecarboxylate + NAD+ <=> 2,3-Dihydroxytoluene + NADH + CO2 + H+ (R05314, EC 1.3.1.68). Catalysed by dihydroxycyclohexadiene carboxylate dehydrogenase: EHN06_02095.
7. New starting compound: m-Methylbenzoate => 1,6-Dihydroxy-5-methylcyclohexa-2,4-dienecarboxylate. m-Methylbenzoate + NADH + Oxygen + H+ <=> 1,6-Dihydroxy-5-methylcyclohexa-2,4-dienecarboxylate + NAD+ (R05665, EC 1.14.12.-). Catalysed by benzoate/toluate 1,2-dioxygenase subunit alpha: EHN06_02080; benzoate/toluate 1,2-dioxygenase subunit beta: benB; benzoate/toluate 1,2-dioxygenase reductase component: EHN06_02090.
8. 1,6-Dihydroxy-5-methylcyclohexa-2,4-dienecarboxylate => 2,3-Dihydroxytoluene. 1,6-Dihydroxy-5-methylcyclohexa-2,4-dienecarboxylate + NAD+ <=> 2,3-Dihydroxytoluene + CO2 + NADH + H+ (R05309, EC 1.3.1.-). Catalysed by dihydroxycyclohexadiene carboxylate dehydrogenase: EHN06_02095.

Trans-cinnamate degradation, trans-cinnamate => acetyl-CoA (module M00545, complete in this genome)
1. trans-Cinnamate => cis-3-(3-Carboxyethenyl)-3,5-cyclohexadiene-1,2-diol. trans-Cinnamate + Oxygen + NADH + H+ <=> cis-3-(3-Carboxyethenyl)-3,5-cyclohexadiene-1,2-diol + NAD+ (R06783, EC 1.14.12.19). Catalysed by 3-phenylpropionate/trans-cinnamate dioxygenase ferredoxin reductase component: EHN06_20830.
2. cis-3-(3-Carboxyethenyl)-3,5-cyclohexadiene-1,2-diol => trans-2,3-Dihydroxycinnamate. Reaction R06785. No gene is listed for this step.
3. From the substrate of step 1: trans-Cinnamate => trans-3-Hydroxycinnamate. Reaction R06781. No gene is listed for this step.
4. trans-3-Hydroxycinnamate => trans-2,3-Dihydroxycinnamate. trans-3-Hydroxycinnamate + Oxygen + NADH + H+ <=> trans-2,3-Dihydroxycinnamate + H2O + NAD+ (R06787, EC 1.14.13.127). Catalysed by 3-(3-hydroxy-phenyl)propionate hydroxylase: EHN06_02775.
5. trans-2,3-Dihydroxycinnamate => 2-Hydroxy-6-ketononatrienedioate. trans-2,3-Dihydroxycinnamate + Oxygen <=> 2-Hydroxy-6-ketononatrienedioate (R06788, EC 1.13.11.16). Catalysed by 2,3-dihydroxyphenylpropionate 1,2-dioxygenase: EHN06_02780.
6. 2-Hydroxy-6-ketononatrienedioate => 2-Hydroxy-2,4-pentadienoate. 2-Hydroxy-6-ketononatrienedioate + H2O <=> 2-Hydroxy-2,4-pentadienoate + Fumarate (R06789, EC 3.7.1.14). Catalysed by 2-hydroxy-6-oxonona-2,4-dienedioate hydrolase: EHN06_02785.
7. 2-Hydroxy-2,4-pentadienoate => 4-Hydroxy-2-oxopentanoate. Reaction R02601 (EHN06_02790, dmpE), as in step 5 of module M00569.
8. 4-Hydroxy-2-oxopentanoate => Acetaldehyde. Reaction R00750 (dmpG), as in step 6 of module M00569.
9. Acetaldehyde => Acetyl-CoA. Reaction R00228 (EHN06_02450, EHN06_02795), as in step 7 of module M00569.

Catechol ortho-cleavage, catechol => 3-oxoadipate (module M00568, complete in this genome)
1. Catechol => cis,cis-Muconate. Catechol + Oxygen <=> cis,cis-Muconate (R00817, EC 1.13.11.1). Catalysed by catechol 1,2-dioxygenase: catA (EHN06_02075).
2. cis,cis-Muconate <=> (S)-5-Oxo-2,5-dihydrofuran-2-acetate (R06989, EC 5.5.1.1). Catalysed by muconate cycloisomerase: EHN06_02065.
3. (S)-5-Oxo-2,5-dihydrofuran-2-acetate <=> 2-Oxo-2,3-dihydrofuran-5-acetate (R06990, EC 5.3.3.4). Catalysed by muconolactone D-isomerase: catC (EHN06_02070).
4. 2-Oxo-2,3-dihydrofuran-5-acetate => 3-Oxoadipate. 2-Oxo-2,3-dihydrofuran-5-acetate + H2O <=> 3-Oxoadipate (R02991, EC 3.1.1.24). Catalysed by 3-oxoadipate enol-lactonase: EHN06_02035.

Benzene degradation, benzene => catechol (module M00548, complete in this genome)
1. Benzene => Phenol. Benzene + Oxygen + NADH + H+ <=> Phenol + NAD+ + H2O (R10042, EC 1.14.13.244). Catalysed by phenol/toluene 2-monooxygenase (NADH) P3/A3: EHN06_02410; phenol/toluene 2-monooxygenase (NADH) P1/A1: EHN06_02400; phenol/toluene 2-monooxygenase (NADH) P2/A2: EHN06_02405; phenol/toluene 2-monooxygenase (NADH) P4/A4: EHN06_02415; phenol/toluene 2-monooxygenase (NADH) P5/A5: EHN06_02420; phenol/toluene 2-monooxygenase (NADH) P0/A0: EHN06_02395.
2. Phenol => Catechol. Phenol + Oxygen + NADH + H+ <=> Catechol + NAD+ + H2O (R10043, EC 1.14.13.244). Catalysed by phenol/toluene 2-monooxygenase (NADH) P3/A3: EHN06_02410; phenol/toluene 2-monooxygenase (NADH) P1/A1: EHN06_02400; phenol/toluene 2-monooxygenase (NADH) P2/A2: EHN06_02405; phenol/toluene 2-monooxygenase (NADH) P4/A4: EHN06_02415; phenol/toluene 2-monooxygenase (NADH) P5/A5: EHN06_02420; phenol/toluene 2-monooxygenase (NADH) P0/A0: EHN06_02395.

Further reactions
* 2-Hydroxycyclohexane-1-carbonyl-CoA => 2-Oxocyclohexane-1-carbonyl-CoA. 2-Hydroxycyclohexane-1-carbonyl-CoA + NAD+ <=> 2-Oxocyclohexane-1-carbonyl-CoA + NADH + H+ (R05582, EC 1.1.1.-). Catalysed by 2-hydroxycyclohexanecarboxyl-CoA dehydrogenase: EHN06_20185.
* 2-Oxocyclohexane-1-carbonyl-CoA => Pimeloyl-CoA. 2-Oxocyclohexane-1-carbonyl-CoA + H2O <=> Pimeloyl-CoA (R05592, EC 3.1.2.-). Catalysed by 2-ketocyclohexanecarboxyl-CoA hydrolase: EHN06_20190.
* Succinate + 2-Hydroxy-2,4-pentadienoate => 2-Hydroxy-6-oxonona-2,4-diene-1,9-dioate. 2-Hydroxy-2,4-pentadienoate + Succinate <=> 2-Hydroxy-6-oxonona-2,4-diene-1,9-dioate + H2O (R02603, EC 3.7.1.14). Catalysed by 2-hydroxy-6-oxonona-2,4-dienedioate hydrolase: EHN06_02785.
* 4-Methylcatechol => 3-Methyl-cis,cis-hexadienedioate. 4-Methylcatechol + Oxygen <=> 3-Methyl-cis,cis-hexadienedioate (R05299, EC 1.13.11.1). Catalysed by catechol 1,2-dioxygenase: catA.
* 3-Methyl-cis,cis-hexadienedioate <=> 3-Methylmuconolactone (R09229, EC 5.5.1.1). Catalysed by muconate cycloisomerase: EHN06_02065.
* Toluate => cis-1,2-Dihydroxy-4-methylcyclohexa-3,5-diene-1-carboxylate. Toluate + Oxygen + NADPH + H+ <=> cis-1,2-Dihydroxy-4-methylcyclohexa-3,5-diene-1-carboxylate + NADP+ (R05291, EC 1.14.12.-). Catalysed by benzoate/toluate 1,2-dioxygenase subunit alpha: EHN06_02080; benzoate/toluate 1,2-dioxygenase subunit beta: benB; benzoate/toluate 1,2-dioxygenase reductase component: EHN06_02090.
* cis-1,2-Dihydroxy-4-methylcyclohexa-3,5-diene-1-carboxylate => 4-Methylcatechol. cis-1,2-Dihydroxy-4-methylcyclohexa-3,5-diene-1-carboxylate + NADP+ <=> 4-Methylcatechol + CO2 + NADPH + H+ (R05293, EC 1.3.1.67). Catalysed by dihydroxycyclohexadiene carboxylate dehydrogenase: EHN06_02095.
* Benzoate => (1R,6S)-1,6-Dihydroxycyclohexa-2,4-diene-1-carboxylate. Benzoate + NADPH + H+ + Oxygen <=> (1R,6S)-1,6-Dihydroxycyclohexa-2,4-diene-1-carboxylate + NADP+ (R05622, EC 1.14.12.10). Catalysed by benzoate/toluate 1,2-dioxygenase subunit alpha: EHN06_02080; benzoate/toluate 1,2-dioxygenase subunit beta: benB; benzoate/toluate 1,2-dioxygenase reductase component: EHN06_02090.
* 2,3-Dihydroxytoluene => 2-Hydroxy-6-keto-2,4-heptadienoate. 2,3-Dihydroxytoluene + Oxygen <=> 2-Hydroxy-6-keto-2,4-heptadienoate (R04089, EC 1.13.11.2). Catalysed by catechol 2,3-dioxygenase: EHN06_02430.
* Toluene => o-Cresol. Toluene + Oxygen + NADH + H+ <=> o-Cresol + NAD+ + H2O (R03560, EC 1.14.13.243). Catalysed by phenol/toluene 2-monooxygenase (NADH) P3/A3: EHN06_02410; phenol/toluene 2-monooxygenase (NADH) P1/A1: EHN06_02400; phenol/toluene 2-monooxygenase (NADH) P2/A2: EHN06_02405; phenol/toluene 2-monooxygenase (NADH) P4/A4: EHN06_02415; phenol/toluene 2-monooxygenase (NADH) P5/A5: EHN06_02420; phenol/toluene 2-monooxygenase (NADH) P0/A0: EHN06_02395.
* o-Cresol => 2,3-Dihydroxytoluene. o-Cresol + Oxygen + NADH + H+ <=> 2,3-Dihydroxytoluene + NAD+ + H2O (R03608, EC 1.14.13.243). Catalysed by phenol/toluene 2-monooxygenase (NADH) P3/A3: EHN06_02410; phenol/toluene 2-monooxygenase (NADH) P1/A1: EHN06_02400; phenol/toluene 2-monooxygenase (NADH) P2/A2: EHN06_02405; phenol/toluene 2-monooxygenase (NADH) P4/A4: EHN06_02415; phenol/toluene 2-monooxygenase (NADH) P5/A5: EHN06_02420; phenol/toluene 2-monooxygenase (NADH) P0/A0: EHN06_02395.
* Phenol => 4-Hydroxybenzoate. 4-Hydroxybenzoate <=> Phenol + CO2 (R01238, EC 4.1.1.61). Catalysed by flavin prenyltransferase: EHN06_05170.
* epsilon-Caprolactone => 6-Hydroxyhexanoic acid. epsilon-Caprolactone + H2O <=> 6-Hydroxyhexanoic acid (R03751, EC 3.1.1.83). Catalysed by epsilon-lactone hydrolase: EHN06_10085, EHN06_14690.
* 3-Vinylcatechol => 2-Hydroxy-6-oxoocta-2,4,7-trienoate. 3-Vinylcatechol + Oxygen <=> 2-Hydroxy-6-oxoocta-2,4,7-trienoate (R05404, EC 1.13.11.2). Catalysed by catechol 2,3-dioxygenase: EHN06_02430.
* 2-Hydroxy-6-oxoocta-2,4,7-trienoate => Acrylic acid + 2-Hydroxy-2,4-pentadienoate. 2-Hydroxy-6-oxoocta-2,4,7-trienoate + H2O <=> 2-Hydroxy-2,4-pentadienoate + Acrylic acid (R05362, EC 3.7.1.9). Catalysed by 2-hydroxymuconate-semialdehyde hydrolase: EHN06_02440.
* 2,4-Dichlorophenol => 3,5-Dichlorocatechol. 2,4-Dichlorophenol + Oxygen + NADPH + H+ <=> 3,5-Dichlorocatechol + NADP+ + H2O (R03997, EC 1.14.13.20). Catalysed by 2,4-dichlorophenol 6-monooxygenase: EHN06_06635, EHN06_06685.
* 4-Chlorophenol => 4-Chlorocatechol. 4-Chlorophenol + Oxygen + NADPH + H+ <=> 4-Chlorocatechol + NADP+ + H2O (R05441, EC 1.14.13.20). Catalysed by 2,4-dichlorophenol 6-monooxygenase: EHN06_06635, EHN06_06685.
* (4R,7R)-4-Isopropenyl-7-methyl-2-oxo-oxepanone => (3R)-6-Hydroxy-3-isopropenyl-heptanoate. (4R,7R)-4-Isopropenyl-7-methyl-2-oxo-oxepanone + H2O <=> (3R)-6-Hydroxy-3-isopropenyl-heptanoate (R06390, EC 3.1.1.83). Catalysed by epsilon-lactone hydrolase: EHN06_10085, EHN06_14690.
* 3-(3-Hydroxyphenyl)propanoic acid => 3-(2,3-Dihydroxyphenyl)propanoate. 3-(3-Hydroxyphenyl)propanoic acid + Oxygen + NADH + H+ <=> 3-(2,3-Dihydroxyphenyl)propanoate + H2O + NAD+ (R06786, EC 1.14.13.127). Catalysed by 3-(3-hydroxy-phenyl)propionate hydroxylase: EHN06_02775.
* 3-(2,3-Dihydroxyphenyl)propanoate => 2-Hydroxy-6-oxonona-2,4-diene-1,9-dioate. 3-(2,3-Dihydroxyphenyl)propanoate + Oxygen <=> 2-Hydroxy-6-oxonona-2,4-diene-1,9-dioate (R04376, EC 1.13.11.16). Catalysed by 2,3-dihydroxyphenylpropionate 1,2-dioxygenase: EHN06_02780.
* Phenylpropanoate => cis-3-(Carboxy-ethyl)-3,5-cyclo-hexadiene-1,2-diol. Phenylpropanoate + Oxygen + NADH + H+ <=> cis-3-(Carboxy-ethyl)-3,5-cyclo-hexadiene-1,2-diol + NAD+ (R06782, EC 1.14.12.19). Catalysed by 3-phenylpropionate/trans-cinnamate dioxygenase ferredoxin reductase component: EHN06_20830.
* 1-Hydroxymethylnaphthalene => 1-Naphthaldehyde. 1-Hydroxymethylnaphthalene + NAD+ <=> 1-Naphthaldehyde + NADH + H+ (R06917, EC 1.1.1.1). Catalysed by S-(hydroxymethyl)glutathione dehydrogenase / alcohol dehydrogenase: EHN06_01950, EHN06_01995.
* (2-Naphthyl)methanol => 2-Naphthaldehyde. (2-Naphthyl)methanol + NAD+ <=> 2-Naphthaldehyde + NADH + H+ (R06927, EC 1.1.1.1). Catalysed by S-(hydroxymethyl)glutathione dehydrogenase / alcohol dehydrogenase: EHN06_01950, EHN06_01995.
* 2-Fluorobenzoate => 6-Fluorocyclohexadiene-cis,cis-1,2-diol-1-carboxylate. 2-Fluorobenzoate + NADH + H+ + Oxygen <=> 6-Fluorocyclohexadiene-cis,cis-1,2-diol-1-carboxylate + NAD+ (R08101, EC 1.14.12.10). Catalysed by benzoate/toluate 1,2-dioxygenase subunit alpha: EHN06_02080; benzoate/toluate 1,2-dioxygenase subunit beta: benB; benzoate/toluate 1,2-dioxygenase reductase component: EHN06_02090.
* 3-Fluorobenzoate => 5-Fluorocyclohexadiene-cis,cis-1,2-diol-1-carboxylate. 3-Fluorobenzoate + NADH + H+ + Oxygen <=> 5-Fluorocyclohexadiene-cis,cis-1,2-diol-1-carboxylate + NAD+ (R08109, EC 1.14.12.10). Catalysed by benzoate/toluate 1,2-dioxygenase subunit alpha: EHN06_02080; benzoate/toluate 1,2-dioxygenase subunit beta: benB; benzoate/toluate 1,2-dioxygenase reductase component: EHN06_02090.
* 5-Fluorocyclohexadiene-cis,cis-1,2-diol-1-carboxylate => 4-Fluorocatechol. 5-Fluorocyclohexadiene-cis,cis-1,2-diol-1-carboxylate + NAD+ <=> 4-Fluorocatechol + NADH + CO2 + H+ (R08112, EC 1.3.1.25). Catalysed by dihydroxycyclohexadiene carboxylate dehydrogenase: EHN06_02095.
* 4-Fluorobenzoate => 4-Fluorocyclohexadiene-cis,cis-1,2-diol-1-carboxylate. 4-Fluorobenzoate + NADH + H+ + Oxygen <=> 4-Fluorocyclohexadiene-cis,cis-1,2-diol-1-carboxylate + NAD+ (R08110, EC 1.14.12.10). Catalysed by benzoate/toluate 1,2-dioxygenase subunit alpha: EHN06_02080; benzoate/toluate 1,2-dioxygenase subunit beta: benB; benzoate/toluate 1,2-dioxygenase reductase component: EHN06_02090.
* 4-Fluorocyclohexadiene-cis,cis-1,2-diol-1-carboxylate => 4-Fluorocatechol. 4-Fluorocyclohexadiene-cis,cis-1,2-diol-1-carboxylate + NAD+ <=> 4-Fluorocatechol + NADH + CO2 + H+ (R08113, EC 1.3.1.25). Catalysed by dihydroxycyclohexadiene carboxylate dehydrogenase: EHN06_02095.

Modules complete in this genome
* Trans-cinnamate degradation, trans-cinnamate => acetyl-CoA (M00545)
* Benzene degradation, benzene => catechol (M00548)
* Benzoate degradation, benzoate => catechol / methylbenzoate => methylcatechol (M00551)
* Catechol ortho-cleavage, catechol => 3-oxoadipate (M00568)
* Catechol meta-cleavage, catechol => acetyl-CoA / 4-methylcatechol => propanoyl-CoA (M00569)
